A KEGG organism pathway
Organism: Bacillus pacificus (Prokaryotes > Bacteria > Bacilli > Bacillus)
The steps and any description are KEGG's general ones. This genome's genes are matched to them by orthology.
Only part of this genome's gene assignments is listed here.

Reaction sequence 1
Step 1: D-Fructose 6-phosphate => D-Glucosamine 6-phosphate. L-Glutamine + D-Fructose 6-phosphate <=> L-Glutamate + D-Glucosamine 6-phosphate (R00768, EC 2.6.1.16). Catalysed by glutamine---fructose-6-phosphate transaminase (isomerizing): glmS (LMD38_25305).
Step 2: D-Glucosamine 6-phosphate => alpha-D-Glucosamine 1-phosphate. alpha-D-Glucosamine 1-phosphate <=> D-Glucosamine 6-phosphate (R02060, EC 5.4.2.10). Catalysed by phosphoglucosamine mutase: glmM (LMD38_25315).
Step 3: alpha-D-Glucosamine 1-phosphate => N-Acetyl-alpha-D-glucosamine 1-phosphate. Acetyl-CoA + alpha-D-Glucosamine 1-phosphate <=> CoA + N-Acetyl-alpha-D-glucosamine 1-phosphate (R05332, EC 2.3.1.157). Catalysed by bifunctional UDP-N-acetylglucosamine pyrophosphorylase / glucosamine-1-phosphate N-acetyltransferase: glmU (LMD38_25995).
Step 4: N-Acetyl-alpha-D-glucosamine 1-phosphate => UDP-N-acetyl-alpha-D-glucosamine. UTP + N-Acetyl-alpha-D-glucosamine 1-phosphate <=> Diphosphate + UDP-N-acetyl-alpha-D-glucosamine (R00416, EC 2.7.7.23). Catalysed by bifunctional UDP-N-acetylglucosamine pyrophosphorylase / glucosamine-1-phosphate N-acetyltransferase: glmU.
Step 5: UDP-N-acetyl-alpha-D-glucosamine => UDP-N-acetyl-3-(1-carboxyvinyl)-D-glucosamine. Phosphoenolpyruvate + UDP-N-acetyl-alpha-D-glucosamine <=> UDP-N-acetyl-3-(1-carboxyvinyl)-D-glucosamine + Orthophosphate (R00660, EC 2.5.1.7). Catalysed by UDP-N-acetylglucosamine 1-carboxyvinyltransferase: murA (LMD38_00150), murA (LMD38_00395).
Step 6: UDP-N-acetyl-3-(1-carboxyvinyl)-D-glucosamine => UDP-N-acetylmuramate. UDP-N-acetylmuramate + NAD+ <=> UDP-N-acetyl-3-(1-carboxyvinyl)-D-glucosamine + NADH + H+ (R03191, EC 1.3.1.98). Catalysed by UDP-N-acetylmuramate dehydrogenase: LMD38_01460, murB (LMD38_07580). Alternatively: UDP-N-acetylmuramate + NADP+ <=> UDP-N-acetyl-3-(1-carboxyvinyl)-D-glucosamine + NADPH + H+ (R03192, EC 1.3.1.98). Catalysed by UDP-N-acetylmuramate dehydrogenase: LMD38_01460, murB.

Reaction sequence 2
Step 1: D-Glucose 1-phosphate => dTDP-glucose. dTTP + D-Glucose 1-phosphate <=> Diphosphate + dTDP-glucose (R02328, EC 2.7.7.24). Catalysed by glucose-1-phosphate thymidylyltransferase: LMD38_20320.
Step 2: dTDP-glucose => dTDP-4-oxo-6-deoxy-D-glucose. dTDP-glucose <=> dTDP-4-oxo-6-deoxy-D-glucose + H2O (R06513, EC 4.2.1.46). Catalysed by dTDP-glucose 4,6-dehydratase: rfbB (LMD38_20310).
Step 3: dTDP-4-oxo-6-deoxy-D-glucose <=> dTDP-4-dehydro-beta-L-rhamnose (R06514, EC 5.1.3.13). Catalysed by dTDP-4-dehydrorhamnose 3,5-epimerase: rfbC (LMD38_20315).
Step 4: dTDP-4-dehydro-beta-L-rhamnose => dTDP-L-rhamnose. dTDP-L-rhamnose + NADP+ <=> dTDP-4-dehydro-beta-L-rhamnose + NADPH + H+ (R02777, EC 1.1.1.133). Catalysed by dTDP-4-dehydrorhamnose reductase: rfbD (LMD38_20305).

Reaction sequence 3
Step 1: alpha-D-Glucose => alpha-D-Glucose 6-phosphate. ATP + alpha-D-Glucose <=> ADP + alpha-D-Glucose 6-phosphate (R01786, EC 2.7.1.2). Catalysed by glucokinase: glcK (LMD38_05665), LMD38_16575, LMD38_17485.
Step 2: alpha-D-Glucose 6-phosphate => D-Glucose 1-phosphate. D-Glucose 1-phosphate <=> alpha-D-Glucose 6-phosphate (R00959, EC 5.4.2.2). Catalysed by phosphoglucomutase: LMD38_00555, LMD38_02245.
Step 3: D-Glucose 1-phosphate => UDP-glucose. UTP + D-Glucose 1-phosphate <=> Diphosphate + UDP-glucose (R00289, EC 2.7.7.9). Catalysed by UTP--glucose-1-phosphate uridylyltransferase: galU (LMD38_00465), galU (LMD38_02250).

Reaction sequence 4
Step 1: D-Fructose 6-phosphate <=> D-Mannose 6-phosphate. D-Mannose 6-phosphate <=> D-Fructose 6-phosphate (R00772, EC 5.3.1.8). Catalysed by mannose-6-phosphate isomerase: manA (LMD38_00500), manA (LMD38_00570).
Step 2: D-Mannose 6-phosphate <=> D-Mannose 1-phosphate (R01818, EC 5.4.2.8). Catalysed by mannose-1-phosphate guanylyltransferase / phosphomannomutase: LMD38_05645.
Step 3: D-Mannose 1-phosphate => GDP-mannose. GTP + D-Mannose 1-phosphate <=> Diphosphate + GDP-mannose (R00885, EC 2.7.7.13). Catalysed by mannose-1-phosphate guanylyltransferase: LMD38_00495; mannose-1-phosphate guanylyltransferase / phosphomannomutase: LMD38_05645.

Reaction sequence 5
Step 1: UDP-N-acetyl-alpha-D-glucosamine => UDP-N-acetyl-2-amino-2-deoxy-D-glucuronate. UDP-N-acetyl-alpha-D-glucosamine + 2 NAD+ + H2O <=> UDP-N-acetyl-2-amino-2-deoxy-D-glucuronate + 2 NADH + 2 H+ (R00421, EC 1.1.1.136). Catalysed by UDP-N-acetyl-D-glucosamine dehydrogenase: LMD38_23620.
Step 2: UDP-N-acetyl-2-amino-2-deoxy-D-glucuronate => UDP-N-acetyl-alpha-D-xylosamine. UDP-N-acetyl-2-amino-2-deoxy-D-glucuronate <=> UDP-N-acetyl-alpha-D-xylosamine + CO2 (R13350, EC 4.1.1.128). Catalysed by UDP-N-acetyl-alpha-D-glucosaminuronate decarboxylase: LMD38_23615.

Reaction sequence 6 (genes listed for only part of it)
Step 1: D-Glucose 1-phosphate => CDP-glucose. CTP + D-Glucose 1-phosphate <=> Diphosphate + CDP-glucose (R00956, EC 2.7.7.33). Catalysed by glucose-1-phosphate cytidylyltransferase: rfbF (LMD38_10170).
Step 2: CDP-glucose => CDP-4-dehydro-6-deoxy-D-glucose. CDP-glucose <=> CDP-4-dehydro-6-deoxy-D-glucose + H2O (R02426, EC 4.2.1.45). Catalysed by CDP-glucose 4,6-dehydratase: rfbG (LMD38_10165).
Step 3: CDP-4-dehydro-6-deoxy-D-glucose => CDP-4-dehydro-3,6-dideoxy-D-glucose. Reaction R03391 or R03392.
Step 4: CDP-4-dehydro-3,6-dideoxy-D-glucose => CDP-abequose. Reaction R08711.

Further reactions
  D-glycero-beta-D-manno-Heptose 1,7-bisphosphate => D-glycero-beta-D-manno-Heptose 1-phosphate. D-glycero-beta-D-manno-Heptose 1,7-bisphosphate + H2O <=> D-glycero-beta-D-manno-Heptose 1-phosphate + Orthophosphate (R05647, EC 3.1.3.82). Catalysed by D-glycero-D-manno-heptose 1,7-bisphosphate phosphatase: LMD38_27170.
  D-glycero-alpha-D-manno-Heptose 1,7-bisphosphate => D-glycero-alpha-D-manno-Heptose 1-phosphate. D-glycero-alpha-D-manno-Heptose 1,7-bisphosphate + H2O <=> D-glycero-alpha-D-manno-Heptose 1-phosphate + Orthophosphate (R09771, EC 3.1.3.83). Catalysed by D-glycero-D-manno-heptose 1,7-bisphosphate phosphatase: LMD38_27170.
  1,6-Anhydro-N-acetyl-beta-muramate => N-Acetylmuramic acid 6-phosphate. ATP + 1,6-Anhydro-N-acetyl-beta-muramate + H2O <=> ADP + N-Acetylmuramic acid 6-phosphate (R12755, EC 2.7.1.170). Catalysed by anhydro-N-acetylmuramic acid kinase: LMD38_14570.
  dTDP-4-amino-4,6-dideoxy-D-glucose => dTDP-4-acetamido-4,6-dideoxy-D-glucose. Acetyl-CoA + dTDP-4-amino-4,6-dideoxy-D-glucose <=> CoA + dTDP-4-acetamido-4,6-dideoxy-D-glucose (R10174, EC 2.3.1.209). Catalysed by dTDP-4-amino-4,6-dideoxy-D-glucose acyltransferase: LMD38_16865.
  UDP-glucose => UDP-glucuronate. UDP-glucose + H2O + 2 NAD+ <=> UDP-glucuronate + 2 NADH + 2 H+ (R00286, EC 1.1.1.22). Catalysed by UDPglucose 6-dehydrogenase: LMD38_00895.
  alpha-D-Galactose 1-phosphate => UDP-alpha-D-galactose. UDP-glucose + alpha-D-Galactose 1-phosphate <=> D-Glucose 1-phosphate + UDP-alpha-D-galactose (R00955, EC 2.7.7.12). Catalysed by UDPglucose--hexose-1-phosphate uridylyltransferase: galT (LMD38_16545).
  UDP-N-acetyl-alpha-D-glucosamine <=> UDP-N-acetyl-D-mannosamine (R00420, EC 5.1.3.14). Catalysed by UDP-N-acetylglucosamine 2-epimerase (non-hydrolysing): wecB (LMD38_00900).
  UDP-glucose <=> UDP-alpha-D-galactose (R00291, EC 5.1.3.2). Catalysed by UDP-glucose 4-epimerase: galE (LMD38_00545), galE (LMD38_00550), LMD38_24550, galE (LMD38_26555).
  D-Glucose 1-phosphate => ADP-glucose. ATP + D-Glucose 1-phosphate <=> Diphosphate + ADP-glucose (R00948, EC 2.7.7.27). Catalysed by glucose-1-phosphate adenylyltransferase: glgC (LMD38_02520), glgD (LMD38_02525).
  alpha-D-Glucose 6-phosphate <=> D-Fructose 6-phosphate (R13199, EC 5.3.1.9). Catalysed by glucose-6-phosphate isomerase: LMD38_02350.
  D-Fructose => D-Fructose 6-phosphate. ATP + D-Fructose <=> ADP + D-Fructose 6-phosphate (R00760, EC 2.7.1.4). Catalysed by fructokinase: LMD38_28005.

Name of this pathway: Biosynthesis of nucleotide sugars - Bacillus pacificus
KEGG pathway bpac01250
Class: Pathway map

Modules complete in this genome
  UDP-Glc biosynthesis, Glc => UDP-Glc (M00549)
  dTDP-L-Rha biosynthesis, Glc-1P => dTDP-L-Rha (M00793)
  UDP-GlcNAc biosynthesis, prokaryotes, Fru-6P => UDP-GlcNAc (M00909)
  UDP-MurNAc biosynthesis, Fru-6P => UDP-MurNAc (M00995)
  GDP-Man biosynthesis, Fru-6P => GDP-Man (M01000)
  UDP-XylNAc biosynthesis, UDP-GlcNAc => UDP-XylNAc (M01005)
